Reactions with no subsystem in Clostridium sporogenes ATCC 15579
Subsystem of Clostridium sporogenes ATCC 15579 (maitevs/proyecto_redes), a genome-scale metabolic model of Clostridium sporogenes ATCC 15579. It holds 10 reactions and 9 genes.

1. Formamidopyrimidine Nucleoside Triphosphate 7, 8-8, 9-Dihydrolase (r0775), EC 3.5.4.16
   Water + Formamidopyrimidine nucleoside triphosphate → Formate + Proton + 2,5-Diaminopyrimidine nucleoside triphosphate  (cytosol)
   Genes: 6666666.58973.peg.3298

2. ATP:(R)-Glycerate 3-Phosphotransferase Ec:2.7.1.31 (r0339)
   ATP-energy + D-glycerate → 3-Phospho-D-glycerate + ADP + Proton  (cytosol)
   Genes: 6666666.58973.peg.2633

3. 4-carboxymuconolactone decarboxylase (CMLDC), EC 4.1.1.44
   2-Carboxy-2,5-dihydro-5-oxofuran-2-acetate + Proton → 5-Oxo-4,5-dihydrofuran-2-acetate + Carbon dioxide  (cytosol)
   Genes: 6666666.58973.peg.3098

4. Apolipoprotein N acyl transferase (APAT)
   Acetyl-CoA + Water + 2,3,4,5-Tetrahydrodipicolinate ⇌ N-Acetyl-L-2-amino-6-oxopimelate + Coenzyme A  (cytosol)
   Genes: 6666666.58973.peg.420

5. Choline-TMA lyase (CHOLTMAL)
   Choline → Acetaldehyde + Trimethylamine  (cytosol)

6. Nitrogenase (NIT_n1p4)
   16 ATP-energy + 8 Reduced-Ferredoxin + 16 Water + 2 Nitrogen → 16 ADP + 8 Oxidized-Ferredoxin + 12 Proton + 2 Hydrogen + 4 Ammonium + 16 Hydrogenphosphate  (cytosol)
   Genes: 6666666.58973.peg.1325

7. Stearoyl-glycerol-3-phosphate O-acyltransferase (SGAT)
   Glycerol 3-phosphate + Stearoyl-CoA (n-C18:0CoA) → 1-octadecanoyl-sn-glycerol 3-phosphate + Coenzyme A  (cytosol)
   Genes: 6666666.58973.peg.2719 and 6666666.58973.peg.2472

8. Biomass0 (biomass205)
   0.0079397 10-Formyltetrahydrofolate + 0.0079397 2-Demethylmenaquinone 8 + 0.0079397 5-Methyltetrahydrofolate + 0.0079397 Acyl carrier protein + 0.0018061 Peptidoglycan polymer (n subunits) + 0.0079397 Adenosylcobalamin + 0.0018061 Anteisoheptadecanoyllipoteichoic acid (n=24), linked, unsubstituted + 0.0018061 Anteisoheptadecanoyllipoteichoic acid (n=24), linked,-N-acetyl-D-glucosamine + 0.0018061 Anteisoheptadecanoyllipoteichoic acid (n=24), linked,-D-alanine substituted + 0.0018061 Anteisoheptadecanoyllipoteichoic acid (n=24), linked, glucose substituted + 0.26756 L-alanine + 0.0079397 S-Adenosyl-L-methionine + 0.1934 L-arginine + 0.14833 L-asparagine + 0.14833 L-aspartate + 41.2914 ATP-energy + 0.0079397 Calcium(2+) + 0.0079397 Chloride + 0.0085871 Cardiolipin (tetraoctadecanoyl, n-C18:0) + 0.0085871 Cardiolipin (14-methyl-hexadecanoyl, anteiso-C17) + 0.0085871 Cardiolipin (15-methyl-hexadecanoyl, iso-C17) + 0.0079397 Coenzyme A + 0.0079397 Co2+ + 0.026124 CTP + 0.0079397 Cu2+ + 0.056954 L-cysteine + 0.013437 DATP + 0.013437 DCTP + 0.013437 DGTP + DNA replication + 0.013437 DTTP + 0.0079397 Flavin adenine dinucleotide oxidized + 0.0079397 Fe2+ + 0.0079397 Fe3+ + 0.26101 L-glutamine + 0.26101 L-glutamate + 0.40933 Glycine + 0.0018061 Glycerol teichoic acid (n=45), linked, unsubstituted + 0.0018061 Glycerol teichoic acid (n=45), linked,-D-ala substituted + 0.0018061 Glycerol teichoic acid (n=45), linked, glucose substituted + 0.0079397 Reduced glutathione + 0.042403 GTP + 37.16 Water + 0.081948 L-histidine + 0.0018061 Isoheptadecanoyllipoteichoic acid (n=24), linked, unsubstituted + 0.0018061 Isoheptadecanoyllipoteichoic acid (n=24), linked,-N-acetyl-D-glucosamine + 0.0018061 Isoheptadecanoyllipoteichoic acid (n=24), linked,-D-alanine substituted + 0.0018061 Isoheptadecanoyllipoteichoic acid (n=24), linked, glucose substituted + 0.27043 L-isoleucine + 0.0079397 Potassium + 0.34746 L-leucine + 0.3237 L-lysine + 0.1135 L-methionine + 0.0079397 Magnesium (Mg2+) + 0.0079397 Mn2+ + 0.0079397 Menaquinone 8 + 0.0079397 Nicotinamide adenine dinucleotide + 0.0079397 Nicotinamide adenine dinucleotide phosphate + 0.0085871 Phosphatidylethanolamine (dioctadecanoyl, n-C18:0) + 0.0085871 peai17 + 0.0085871 pei17 + 0.0085871 Phosphatidylglycerol (dioctadecanoyl, n-C18:0) + 0.0085871 Phosphatidylglycerol (14-methyl-hexadecanoyl, anteiso-C17) + 0.0085871 Phosphatidylglycerol (15-methyl-hexadecanoyl, iso-C17) + 0.17619 L-phenylalanine + 0.0079397 Protoheme + 0.16103 L-proline + Protein biosynthesis + 0.0079397 Putrescine + 0.0079397 Pyridoxal 5-phosphate + 0.0079397 Ubiquinone-8 + 0.0079397 Riboflavin + RNA transcription + 0.21675 L-serine + 0.0079397 Siroheme + 0.0079397 Sulfate + 0.0079397 Spermidine + 0.0018061 Stearoyllipoteichoic acid (n=24), linked, unsubstituted + 0.0018061 Stearoyllipoteichoic acid (n=24), linked,-N-acetyl-D-glucosamine + 0.0018061 Stearoyllipoteichoic acid (n=24), linked,-D-alanine substituted + 0.0018061 Stearoyllipoteichoic acid (n=24), linked, glucose substituted + 0.0018061 Minor teichoic acid (acetylgalactosamine glucose phosphate, n=30) + 0.0079397 5,6,7,8-Tetrahydrofolate + 0.0079397 Thiamine diphosphate + 0.18684 L-threonine + 0.054496 L-tryptophan + 0.11104 L-tyrosine + 0.0018061 Undecaprenyl diphosphate + 0.001806 UDP-D-glucuronate + 0.028225 UTP + 0.30772 L-valine + 0.0079397 Zinc → 0.0072242 Peptidoglycan polymer (n-1 subunits) + 41.257 ADP + 0.0079397 Apoprotein [Acyl Carrier Protein] + Produced biomass + 0.0079397 Cobinamide + 0.0079397 5,6-Dimethylbenzimidazole + 41.257 Proton + 41.2491 Hydrogenphosphate + 0.18489 Diphosphate  (cytosol)

9. O-Acetyl-L-homoserine acetate-lyase (AHSERL3)
   O-Acetyl-L-homoserine + Reduced thioredoxin + Thiosulfate(2-) ⇌ Acetate + Proton + L-homocysteine + Sulfite + Oxidized thioredoxin  (cytosol)
   Genes: 6666666.58973.peg.3036

10. Peptide-methionine thioredoxin-disulfide S-oxidoreductase (TRDOXOX)
   Water + Peptide-L-methionine + Oxidized thioredoxin ⇌ Peptide-L-methionine (R)-S-oxide + Reduced thioredoxin  (cytosol)
   Genes: 6666666.58973.peg.2583

Genes: 6666666.58973.peg.3298, 6666666.58973.peg.3036, 6666666.58973.peg.2633, 6666666.58973.peg.3098, 6666666.58973.peg.420, 6666666.58973.peg.1325, 6666666.58973.peg.2719, 6666666.58973.peg.2472, 6666666.58973.peg.2583